One subsystem of Pseudomonas_aeruginosa_T6313_SEED_model (liaochen1988/Source_code_for_Pseudomonas_Metabolomics_Paper), a genome-scale metabolic model of Pseudomonas aeruginosa: 22 reactions and 30 genes.
The model file names no subsystems; reactions are grouped by the subsystem or pathway that their identifiers have in BiGG, VMH, KEGG or MetaCyc, so a group may be only a fragment of its pathway.

1. (2S,3S)-3-hydroxy-2-methylbutanoyl-CoA:NAD+ oxidoreductase, EC 1.1.1.178, 1.1.1.35
   NAD + 2-methyl-3-hydroxy-butyryl-CoA <-> NADH + H+ + 2-Methylacetoacetyl-CoA  (cytosol_0)
   Genes: ((fig|287.6629.peg.6166 or fig|287.6629.peg.4067 or fig|287.6629.peg.3954 or fig|287.6629.peg.2876 or fig|287.6629.peg.2131) and unknown gene) or (fig|287.6629.peg.3954 or fig|287.6629.peg.2131 or fig|287.6629.peg.2876 or fig|287.6629.peg.4067 or fig|287.6629.peg.6166)

2. acetyl CoA propanoyl CoA 2 C acetyltransferase, EC 2.3.1.16, 2.3.1.9
   Acetyl-CoA + Propionyl-CoA <-> CoA + 2-Methylacetoacetyl-CoA  (cytosol_0)
   Genes: fig|287.6629.peg.1670 or fig|287.6629.peg.1156 or fig|287.6629.peg.5737 or fig|287.6629.peg.3955 or fig|287.6629.peg.2132 or fig|287.6629.peg.2877

3. 2 methylpropanoyl CoA enzyme N6 dihydrolipoyllysine S 2 methylpropanoyltransferase, EC 2.3.1.168
   Dihydrolipoamide + Isobutyryl-CoA <-> CoA + S-(2-Methylpropionyl)-dihydrolipoamide  (cytosol_0)
   Genes: fig|287.6629.peg.1709

4. rxn07431, EC 1.2.4.4
   Lipoamide + 2-Methyl-1-hydroxypropyl-TPP <-> TPP + S-(2-Methylpropionyl)-dihydrolipoamide  (cytosol_0)
   Genes: fig|287.6629.peg.1707 and fig|287.6629.peg.1708

5. rxn07434, EC 1.2.4.4
   TPP + H+ + 3MOP -> CO2 + 2-Methyl-1-hydroxybutyl-TPP  (cytosol_0)
   Genes: fig|287.6629.peg.1707 and fig|287.6629.peg.1708

6. rxn07435, EC 1.2.4.4
   Lipoamide + 2-Methyl-1-hydroxybutyl-TPP <-> TPP + S-(2-Methylbutanoyl)-dihydrolipoamide-E  (cytosol_0)
   Genes: fig|287.6629.peg.1707 and fig|287.6629.peg.1708

7. rxn07433, EC 1.2.4.4
   Lipoamide + 3-Methyl-1-hydroxybutyl-TPP <-> TPP + S-(3-Methylbutanoyl)-dihydrolipoamide-E  (cytosol_0)
   Genes: fig|287.6629.peg.1708 and fig|287.6629.peg.1707

8. rxn07430, EC 1.2.4.4
   TPP + H+ + 3-Methyl-2-oxobutanoate -> CO2 + 2-Methyl-1-hydroxypropyl-TPP  (cytosol_0)
   Genes: fig|287.6629.peg.1708 and fig|287.6629.peg.1707

9. rxn07432, EC 1.2.4.4
   TPP + H+ + 4MOP -> CO2 + 3-Methyl-1-hydroxybutyl-TPP  (cytosol_0)
   Genes: fig|287.6629.peg.1707 and fig|287.6629.peg.1708

10. 3 methylbutanoyl CoA enzyme N6 dihydrolipoyllysine S 3 methylbutanoyltransferase, EC 2.3.1.168
   Dihydrolipoamide + Isovaleryl-CoA <-> CoA + S-(3-Methylbutanoyl)-dihydrolipoamide-E  (cytosol_0)
   Genes: fig|287.6629.peg.1709

11. S 2 methylbutanoyl CoA enzyme N6 dihydrolipoyllysine S 2 methylbutanoyltransferase, EC 2.3.1.168
   Dihydrolipoamide + 2-Methylbutyryl-CoA <-> CoA + S-(2-Methylbutanoyl)-dihydrolipoamide-E  (cytosol_0)
   Genes: fig|287.6629.peg.1709

12. S 3 Hydroxy 3 methylglutaryl CoA hydro lyase trans 3 methylglutaconyl CoA forming, EC 4.2.1.18
   HMG-CoA <-> H2O + 3-Methylglutaconyl-CoA  (cytosol_0)
   Genes: fig|287.6629.peg.3564 or fig|287.6629.peg.3564

13. 3-Methylcrotonoyl-CoA:carbon-dioxide ligase (ADP-forming), EC 6.4.1.4
   ATP + H2CO3 + Dimethylacryloyl-CoA <-> ADP + Phosphate + H+ + 3-Methylglutaconyl-CoA  (cytosol_0)
   Genes: fig|287.6629.peg.3565 or (unknown gene and fig|287.6629.peg.3563)

14. L-Isoleucine:2-oxoglutarate aminotransferase, EC 2.6.1.42
   2-Oxoglutarate + L-Isoleucine <-> L-Glutamate + 3MOP  (cytosol_0)
   Genes: fig|287.6629.peg.5977

15. L-Valine:2-oxoglutarate aminotransferase, EC 2.6.1.42, 2.6.1.6
   2-Oxoglutarate + L-Valine <-> L-Glutamate + 3-Methyl-2-oxobutanoate  (cytosol_0)
   Genes: fig|287.6629.peg.5977

16. L-Leucine:2-oxoglutarate aminotransferase, EC 2.6.1.42, 2.6.1.6, 2.6.1.67
   2-Oxoglutarate + L-Leucine <-> L-Glutamate + 4MOP  (cytosol_0)
   Genes: fig|287.6629.peg.5977

17. (S)-3-Hydroxyisobutyryl-CoA hydro-lyase, EC 4.2.1.17
   H2O + Methacrylyl-CoA <-> (S)-3-Hydroxyisobutyryl-CoA  (cytosol_0)
   Genes: fig|287.6629.peg.5135 or fig|287.6629.peg.6166 or fig|287.6629.peg.4711 or fig|287.6629.peg.2131 or fig|287.6629.peg.3954 or fig|287.6629.peg.2597 or fig|287.6629.peg.1698 or fig|287.6629.peg.2313

18. (S)-3-Hydroxyisobutyryl-CoA hydrolase, EC 3.1.2.4
   H2O + (S)-3-Hydroxyisobutyryl-CoA -> CoA + H+ + 3-Hydroxyisobutyrate  (cytosol_0)
   Genes: fig|287.6629.peg.5016 or fig|287.6629.peg.5016

19. (2S,3S)-3-Hydroxy-2-methylbutanoyl-CoA hydro-liase, EC 4.2.1.17
   2-methyl-3-hydroxy-butyryl-CoA <-> H2O + Tiglyl-CoA  (cytosol_0)
   Genes: fig|287.6629.peg.6166 or fig|287.6629.peg.5135 or fig|287.6629.peg.4711 or fig|287.6629.peg.3954 or fig|287.6629.peg.2131 or fig|287.6629.peg.2597 or fig|287.6629.peg.1698 or fig|287.6629.peg.2313

20. 3-Methylbutanoyl-CoA:(acceptor) 2,3-oxidoreductase, EC 1.3.8.4, 1.3.99.10, 1.3.99.3
   FADH2 + Dimethylacryloyl-CoA -> FAD + H+ + Isovaleryl-CoA  (cytosol_0)
   Genes: fig|287.6629.peg.3562

21. L-Alanine:3-oxopropanoate aminotransferase, EC 2.6.1.18
   L-Alanine + 3-Oxo-2-methylpropanoate <-> Pyruvate + L-3-Amino-isobutyrate  (cytosol_0)
   Genes: fig|287.6629.peg.6297 or fig|287.6629.peg.147 or fig|287.6629.peg.242 or fig|287.6629.peg.374

22. (2S)-alpha-Leucine 2,3-aminomutase, EC 5.4.3.7
   L-Leucine <-> L-beta-Leucine  (cytosol_0)
   Genes: fig|287.6629.peg.844

Genes: fig|287.6629.peg.1707, fig|287.6629.peg.1708, fig|287.6629.peg.5016, fig|287.6629.peg.6166, fig|287.6629.peg.4067, fig|287.6629.peg.3954, fig|287.6629.peg.2876, fig|287.6629.peg.2131, fig|287.6629.peg.1709, fig|287.6629.peg.3564, fig|287.6629.peg.5977, fig|287.6629.peg.5135, fig|287.6629.peg.4711, fig|287.6629.peg.2597, fig|287.6629.peg.1698, fig|287.6629.peg.2313, fig|287.6629.peg.3562, fig|287.6629.peg.6297, fig|287.6629.peg.147, fig|287.6629.peg.242, fig|287.6629.peg.374, fig|287.6629.peg.3565, fig|287.6629.peg.3563, fig|287.6629.peg.844, fig|287.6629.peg.1670, fig|287.6629.peg.1156, fig|287.6629.peg.5737, fig|287.6629.peg.3955, fig|287.6629.peg.2132, fig|287.6629.peg.2877

Subsystem: Valine, leucine and isoleucine degradation